Oxidative Phosphorylation in endosymbiont of unidentified scaly snail isolate Monju
Subsystem of KBase model GCF_000801295.1, a genome-scale metabolic model of endosymbiont of unidentified scaly snail isolate Monju. It holds 16 reactions and 28 genes.
The model file names no subsystems; reactions are grouped by the subsystem or pathway that their identifiers have in BiGG, VMH, KEGG or MetaCyc, so a group may be only a fragment of its pathway.

1. hydrogenase (ubiquinone-8: 2 protons) (rxn10118_c0), EC 1.18.99.1
   2 H+ [cytosol] + H2 [cytosol] + Ubiquinone-8 [cytosol] => 2 H+ [extracellular space] + Ubiquinol-8 [cytosol]
   Genes: (EBS_RS11455 and EBS_RS11460 and EBS_RS11520) or (EBS_RS11450 and EBS_RS04665 and EBS_RS07210)

2. succinate dehyrdogenase (rxn10126_c0)
   FADH2 + Ubiquinone-8 => FAD + H+ + Ubiquinol-8  (cytosol)
   Genes: (EBS_RS06605 and EBS_RS06610) or EBS_RS06620

3. NAD(P) transhydrogenase (rxn10125_c0), EC 1.6.1.1
   NADH [cytosol] + NADP [cytosol] + 2 H+ [extracellular space] <=> NAD [cytosol] + NADPH [cytosol] + 2 H+ [cytosol]
   Genes: (EBS_RS07160 and EBS_RS07155 and EBS_RS07150) or EBS_RS06660

4. Trimethylamine N-oxide reductase (demethylmenaquinol 8) (rxn10128_c0)
   H+ [cytosol] + (CH3)3NO [cytosol] + 2-Demethylmenaquinol 8 [extracellular space] <=> H2O [cytosol] + (CH3)3N [cytosol] + 2-Demethylmenaquinone 8 [extracellular space]
   Genes: EBS_RS01720

5. Trimethylamine N-oxide reductase (menaquinol 8) (rxn09313_c0)
   H+ + (CH3)3NO + Menaquinol 8 <=> H2O + (CH3)3N + Menaquinone 8  (cytosol)
   Genes: EBS_RS04705 and EBS_RS04700 and EBS_RS04695 and EBS_RS03285

6. Trimethylamine N-oxide reductase (demethylmenaquinol 8) (rxn09315_c0)
   H+ + (CH3)3NO + 2-Demethylmenaquinol 8 <=> H2O + (CH3)3N + 2-Demethylmenaquinone 8  (cytosol)
   Genes: EBS_RS04705 and EBS_RS04700 and EBS_RS04695 and EBS_RS03285

7. Trimethylamine N-oxide reductase (menaquinol 8) (rxn10127_c0)
   H+ [cytosol] + (CH3)3NO [cytosol] + Menaquinol 8 [extracellular space] <=> H2O [cytosol] + (CH3)3N [cytosol] + Menaquinone 8 [extracellular space]
   Genes: EBS_RS01720

8. quinone reductase (rxn08976_c0), EC 1.6.5.2, 1.6.5.3
   NADH + H+ + 2-Demethylmenaquinone 8 => NAD + 2-Demethylmenaquinol 8  (cytosol)
   Genes: EBS_RS04575

9. Dimethyl sulfoxide reductase (Demethylmenaquinol 8) (rxn08356_c0)
   DMSO + 2-Demethylmenaquinol 8 <=> H2O + Methyl sulfide + 2-Demethylmenaquinone 8  (cytosol)
   Genes: EBS_RS04705 and EBS_RS04700 and EBS_RS04695 and EBS_RS03285

10. Dimethyl sulfoxide reductase (Menaquinol 8) (rxn08354_c0)
   DMSO + Menaquinol 8 <=> H2O + Methyl sulfide + Menaquinone 8  (cytosol)
   Genes: EBS_RS04705 and EBS_RS04700 and EBS_RS04695 and EBS_RS03285

11. NADH dehydrogenase (menaquinone-8 & 0 protons) (rxn08971_c0), EC 1.6.5.3
   NADH + H+ + Menaquinone 8 => NAD + Menaquinol 8  (cytosol)
   Genes: EBS_RS04575

12. Nitrate reductase (Menaquinol-8) (rxn10121_c0)
   2 H+ [cytosol] + Nitrate [cytosol] + Menaquinol 8 [cytosol] <=> H2O [cytosol] + 2 H+ [extracellular space] + Nitrite [cytosol] + Menaquinone 8 [cytosol]
   Genes: EBS_RS03270 or (EBS_RS03335 and EBS_RS03280)

13. Hydrogenase (menaquinone8: 2 protons) (rxn10119_c0), EC 1.18.99.1
   2 H+ [cytosol] + H2 [cytosol] + Menaquinone 8 [cytosol] => 2 H+ [extracellular space] + Menaquinol 8 [cytosol]
   Genes: EBS_RS11455 and EBS_RS11460 and EBS_RS11520

14. cytochrome oxidase bd (menaquinol-8: 2 protons) (rxn10806_c0)
   0.5 O2 [cytosol] + 2 H+ [cytosol] + Menaquinol 8 [cytosol] => H2O [cytosol] + 2 H+ [extracellular space] + Menaquinone 8 [cytosol]
   Genes: (EBS_RS11420 and EBS_RS07205) or EBS_RS04665 or EBS_RS11425 or EBS_RS06620

15. Hydrogenase (Demethylmenaquinone-8: 2 protons) (rxn10117_c0), EC 1.18.99.1
   2 H+ [cytosol] + H2 [cytosol] + 2-Demethylmenaquinone 8 [cytosol] => 2 H+ [extracellular space] + 2-Demethylmenaquinol 8 [cytosol]
   Genes: EBS_RS11455 and EBS_RS11460 and EBS_RS11520

16. Nitrate reductase (Ubiquinol-8) (rxn10120_c0), EC 1.7.99.4
   2 H+ [cytosol] + Nitrate [cytosol] + Ubiquinol-8 [cytosol] => H2O [cytosol] + 2 H+ [extracellular space] + Nitrite [cytosol] + Ubiquinone-8 [cytosol]
   Genes: (EBS_RS03335 and EBS_RS03280) or (EBS_RS11735 and EBS_RS11740 and EBS_RS11745)